One subsystem of SRR9220391.asm1 (Gibbons-Lab/2021_microbiome_course_data), a genome-scale metabolic model of an organism or community that the file does not name: 6 reactions and 6 genes.
The model file names no subsystems; reactions are grouped by the subsystem or pathway that their identifiers have in BiGG, VMH, KEGG or MetaCyc, so a group may be only a fragment of its pathway.

reaction | equation | compartment | EC | gene rule | PMID
Benzyl alcohol dehydrogenase | Benzyl alcohol + Nicotinamide adenine dinucleotide <-> Benzaldehyde + H+ + Nicotinamide adenine dinucleotide - reduced | cytosol | 1.1.1.1, 1.1.1.21, 1.1.1.90 | k141_61_136 | -
Benzaldehyde dehydrogenase | Benzaldehyde + H2O + Nicotinamide adenine dinucleotide <-> Benzoate + 2 H+ + Nicotinamide adenine dinucleotide - reduced | cytosol | 1.2.1.28, 1.2.1.29 | k141_49_7 | -
Benzylsuccinate synthase | Fumarate + Toluene <-> Benzylsuccinate | cytosol | 4.1.99.11 | k141_17_20 and k141_88_154 | -
Phenylitaconyl-CoA hydratase | H2O + E-Phenylitaconyl-CoA <-> (Hydroxymethylphenyl)succinyl-CoA | cytosol | 4.2.1.- | k141_51_100 | -
2-[hydroxy(phenyl)methyl]-succinyl-CoA dehydrogenase | (Hydroxymethylphenyl)succinyl-CoA + Nicotinamide adenine dinucleotide <-> H+ + Nicotinamide adenine dinucleotide - reduced + O-Succinylbenzoyl-CoA | cytosol | - | k141_49_117 | -
4-hydroxybenzaldehyde dehydrogenase | 4-Hydroxybenzaldehyde + H2O + Nicotinamide adenine dinucleotide <-> 4-Hydroxybenzoate + 2 H+ + Nicotinamide adenine dinucleotide - reduced | cytosol | 1.2.1.28, 1.2.1.64 | k141_49_7 | -

Genes: k141_61_136, k141_49_7, k141_17_20, k141_88_154, k141_49_117, k141_51_100

Subsystem: Aromatic Compound degradation